One subsystem of Oscillatoria-nigro-viridis (paromita98/RECONSTRUCTION-OF-GENOME-SCALE-METABOLIC-MODEL), a genome-scale metabolic model of an organism or community that the file does not name: 4 reactions.

1. ATP:D-fructose 6-phosphotransferase, EC 2.7.1.4
   ATP + D-Fructose -> H+ + ADP + D-fructose-6-phosphate  (cytosol)

2. ATP:D-fructose 6-phosphotransferase, EC 2.7.1.4
   ATP + D-Fructose -> H+ + ADP + 6-O-phosphonato-beta-D-fructofuranose  (cytosol)

3. D-Mannitol-1-phosphate:NAD+ 5-oxidoreductase, EC 1.1.1.140
   NAD + D-mannitol-1-phosphate <-> H+ + NADH + 6-O-phosphonato-beta-D-fructofuranose  (cytosol)

4. ATP:D-fructose 6-phosphotransferase, EC 2.7.1.4
   ATP + FRUCTOSE -> H+ + ADP + 6-O-phosphonato-beta-D-fructofuranose  (cytosol)

Subsystem: mannitol cycle